A KEGG organism pathway
Organism: Trichlorobacter ammonificans (Prokaryotes > Bacteria > Thermodesulfobacteriota > Trichlorobacter) (part 5 of 6)
Projected from a reference pathway through KEGG orthologs, so not all of it need apply to this organism.

[Further reactions]
  L-Threonine <=> 2-Oxobutanoate. L-Threonine <=> 2-Oxobutanoate + Ammonia (R00996, EC 4.3.1.19). Catalysed by threonine dehydratase: tdcB (GEAMG1_0042).
  S-Adenosyl-L-homocysteine <=> S-Ribosyl-L-homocysteine. S-Adenosyl-L-homocysteine + H2O <=> S-Ribosyl-L-homocysteine + Adenine (R00194, EC 3.2.2.9). Catalysed by adenosylhomocysteine nucleosidase: GEAMG1_1291.
  7,8-Dihydroneopterin 3'-triphosphate <=> 6-Pyruvoyltetrahydropterin. 7,8-Dihydroneopterin 3'-triphosphate <=> 6-Pyruvoyltetrahydropterin + Triphosphate (R04286, EC 4.2.3.12). Catalysed by 6-pyruvoyltetrahydropterin/6-carboxytetrahydropterin synthase: GEAMG1_1955.
  Ammonia <=> L-Glutamine. ATP + L-Glutamate + Ammonia <=> ADP + Orthophosphate + L-Glutamine (R00253, EC 6.3.1.2). Catalysed by glutamine synthetase: glnA (GEAMG1_1877).
  (2R)-3-Sulfolactate <=> 3-Sulfopyruvate. (2R)-3-Sulfolactate + NAD+ <=> 3-Sulfopyruvate + NADH + H+ (R07136, EC 1.1.1.37). Catalysed by malate dehydrogenase: mdh.
  L-Arginine <=> L-Ornithine + Urea. L-Arginine + H2O <=> L-Ornithine + Urea (R00551, EC 3.5.3.1). Catalysed by arginase: rocF (GEAMG1_2706).
  O-Phospho-L-homoserine <=> L-Threonine. O-Phospho-L-homoserine + H2O <=> L-Threonine + Orthophosphate (R01466, EC 4.2.3.1). Catalysed by threonine synthase: thrC (GEAMG1_1488).
  GTP <=> (8S)-3',8-Cyclo-7,8-dihydroguanosine 5'-triphosphate. GTP + S-Adenosyl-L-methionine + Reduced acceptor <=> (8S)-3',8-Cyclo-7,8-dihydroguanosine 5'-triphosphate + 5'-Deoxyadenosine + L-Methionine + Acceptor (R09394, EC 4.1.99.22). Catalysed by GTP 3',8-cyclase: moaA (GEAMG1_1359).
  (8S)-3',8-Cyclo-7,8-dihydroguanosine 5'-triphosphate <=> Precursor Z. (8S)-3',8-Cyclo-7,8-dihydroguanosine 5'-triphosphate + H2O <=> Precursor Z + Diphosphate (R11372, EC 4.6.1.17). Catalysed by cyclic pyranopterin monophosphate synthase: moaC (GEAMG1_2847).
  Adenylated molybdopterin <=> Molybdoenzyme molybdenum cofactor. Adenylated molybdopterin + Molybdate <=> Molybdoenzyme molybdenum cofactor + AMP + H2O (R09735, EC 2.10.1.1). Catalysed by molybdopterin molybdotransferase: moaE (GEAMG1_0496).
  L-Serine <=> Pyruvate. L-Serine <=> Pyruvate + Ammonia (R00220, EC 4.3.1.19). Catalysed by threonine dehydratase: tdcB.
  8-Amino-7-(carboxyamino)nonanoate <=> Dethiobiotin. 8-Amino-7-(carboxyamino)nonanoate + ATP <=> Dethiobiotin + ADP + Orthophosphate (R12934, EC 6.3.3.3). Catalysed by dethiobiotin synthetase: bioD.
  1D-myo-Inositol 3-phosphate <=> myo-Inositol. 1D-myo-Inositol 3-phosphate + H2O <=> myo-Inositol + Orthophosphate (R01187, EC 3.1.3.25). Catalysed by myo-inositol-1(or 4)-monophosphatase: suhB (GEAMG1_0483).
  L-Arginine <=> Agmatine. L-Arginine <=> Agmatine + CO2 (R00566, EC 4.1.1.19). Catalysed by arginine decarboxylase: speA (GEAMG1_1035).
  alpha-D-Galactose 1-phosphate + UDP-glucose <=> UDP-alpha-D-galactose + D-Glucose 1-phosphate. UDP-glucose + alpha-D-Galactose 1-phosphate <=> D-Glucose 1-phosphate + UDP-alpha-D-galactose (R00955, EC 2.7.7.12). Catalysed by UDPglucose--hexose-1-phosphate uridylyltransferase: GEAMG1_0096.
  1-Acyl-sn-glycerol 3-phosphate <=> Phosphatidate. Phosphatidate + CoA <=> 1-Acyl-sn-glycerol 3-phosphate + Acyl-CoA (R02241, EC 2.3.1.51). Catalysed by 1-acyl-sn-glycerol-3-phosphate acyltransferase: GEAMG1_0325, GEAMG1_2043.
  (S)-1-Pyrroline-5-carboxylate <=> L-Proline. L-Proline + NAD+ <=> (S)-1-Pyrroline-5-carboxylate + NADH + H+ (R01248, EC 1.5.1.2). Catalysed by pyrroline-5-carboxylate reductase: proC.
  3-Phospho-D-glycerate <=> 3-Phosphonooxypyruvate. 3-Phospho-D-glycerate + NAD+ <=> 3-Phosphonooxypyruvate + NADH + H+ (R01513, EC 1.1.1.95). Catalysed by D-3-phosphoglycerate dehydrogenase / 2-oxoglutarate reductase: GEAMG1_1372.
  Fe-coproporphyrin III <=> Heme. Fe-coproporphyrin III + 2 S-Adenosyl-L-methionine <=> Heme + 2 CO2 + 2 5'-Deoxyadenosine + 2 L-Methionine (R12002, EC 1.3.98.6). Catalysed by AdoMet-dependent heme synthase: GEAMG1_2676.
  L-Arogenate <=> L-Phenylalanine. L-Arogenate <=> L-Phenylalanine + H2O + CO2 (R00691, EC 4.2.1.51). Catalysed by chorismate mutase / prephenate dehydratase: pheA.
  UDP-glucuronate <=> UDP-D-xylose. UDP-glucuronate <=> UDP-D-xylose + CO2 (R01384, EC 4.1.1.35). Catalysed by UDP-glucuronate decarboxylase: GEAMG1_1050.
  N-Acylsphingosine <=> Glucosylceramide. UDP-glucose + N-Acylsphingosine <=> UDP + Glucosylceramide (R01497, EC 2.4.1.80). Catalysed by ceramide glucosyltransferase: GEAMG1_2640.
  Starch <=> D-Glucose 1-phosphate. Starch + Orthophosphate <=> Amylose + D-Glucose 1-phosphate (R02111, EC 2.4.1.1). Catalysed by glycogen phosphorylase: glgP (GEAMG1_1722), glgP (GEAMG1_2825); 4-alpha-glucanotransferase: malQ (GEAMG1_1179).
  GDP-4-dehydro-6-deoxy-D-mannose <=> GDP-L-fucose. GDP-L-fucose + NADP+ <=> GDP-4-dehydro-6-deoxy-D-mannose + NADPH + H+ (R05692, EC 1.1.1.271). Catalysed by GDP-L-fucose synthase: fcl (GEAMG1_2202).
  Ubiquinone + NADH + H+ => Ubiquinol + NAD+. Ubiquinone + NADH + H+ + 4 H+ <=> Ubiquinol + NAD+ + 4 H+ (R11945, EC 7.1.1.2). Catalysed by NADH-quinone oxidoreductase subunit A: nuoA (GEAMG1_2389); NADH-quinone oxidoreductase subunit B: nuoB (GEAMG1_2388); NADH-quinone oxidoreductase subunit E: GEAMG1_2385; NADH-quinone oxidoreductase subunit F: nuoF (GEAMG1_2384); NADH-quinone oxidoreductase subunit G: GEAMG1_2383; NADH-quinone oxidoreductase subunit H: nuoH (GEAMG1_2382); NADH-quinone oxidoreductase subunit I: nuoI (GEAMG1_2381); NADH-quinone oxidoreductase subunit J: ndhG (GEAMG1_2380); NADH-quinone oxidoreductase subunit K: nuoK (GEAMG1_2379); NADH-quinone oxidoreductase subunit L: nuoL (GEAMG1_2378); NADH-quinone oxidoreductase subunit M: nuoM (GEAMG1_2377); NADH-quinone oxidoreductase subunit N: nuoN (GEAMG1_2376); bidirectional [NiFe] hydrogenase diaphorase subunit: hoxE (GEAMG1_2070); bidirectional [NiFe] hydrogenase diaphorase subunit: GEAMG1_2069; bidirectional [NiFe] hydrogenase diaphorase subunit: hoxU (GEAMG1_2068).
  D-Ribose 5-phosphate <=> 5-Phospho-alpha-D-ribose 1-diphosphate. ATP + D-Ribose 5-phosphate <=> AMP + 5-Phospho-alpha-D-ribose 1-diphosphate (R01049, EC 2.7.6.1). Catalysed by ribose-phosphate pyrophosphokinase: prs (GEAMG1_1147).
  2-Oxoadipate <=> Glutaryl-CoA. 2-Oxoadipate + CoA + NAD+ <=> Glutaryl-CoA + CO2 + NADH + H+ (R01933, EC 1.2.1.-). Catalysed by dihydrolipoyl dehydrogenase: lpd; 2-oxoglutarate dehydrogenase E2 component (dihydrolipoamide succinyltransferase): sucB.
  Malonyl-[acyl-carrier protein] + Hexadecanoyl-[acp] <=> 3-Oxostearoyl-[acp]. Hexadecanoyl-[acp] + Malonyl-[acyl-carrier protein] <=> 3-Oxostearoyl-[acp] + Acyl-carrier protein + CO2 (R07762, EC 2.3.1.179). Catalysed by 3-oxoacyl-[acyl-carrier-protein] synthase II: fabF.
  3-Oxostearoyl-[acp] <=> (3R)-3-Hydroxyoctadecanoyl-[acyl-carrier protein]. 3-Oxostearoyl-[acp] + NADPH + H+ <=> (3R)-3-Hydroxyoctadecanoyl-[acyl-carrier protein] + NADP+ (R07763, EC 1.1.1.100). Catalysed by 3-oxoacyl-[acyl-carrier protein] reductase: fabG.
  (3R)-3-Hydroxyoctadecanoyl-[acyl-carrier protein] <=> (2E)-Octadecenoyl-[acp]. (3R)-3-Hydroxyoctadecanoyl-[acyl-carrier protein] <=> (2E)-Octadecenoyl-[acp] + H2O (R07764, EC 2.3.1.-, 4.2.1.-). Catalysed by 3-hydroxyacyl-[acyl-carrier-protein] dehydratase: fabZ.
  (2E)-Octadecenoyl-[acp] <=> Octadecanoyl-[acyl-carrier protein]. (2E)-Octadecenoyl-[acp] + NADH + H+ <=> Octadecanoyl-[acyl-carrier protein] + NAD+ (R07765, EC 1.3.1.9). Catalysed by enoyl-[acyl-carrier protein] reductase I: fabI.
  Retinol <=> Retinal. Retinol + NAD+ <=> Retinal + NADH + H+ (R02124, EC 1.1.1.1). Catalysed by alcohol dehydrogenase, propanol-preferring: adhA (GEAMG1_0567).
  CoA <=> Acyl-carrier protein. CoA + Apo-[acyl-carrier protein] <=> Adenosine 3',5'-bisphosphate + Acyl-carrier protein (R01625, EC 2.7.8.7). Catalysed by holo-[acyl-carrier protein] synthase: acpS (GEAMG1_1613).
  Acyl-carrier protein <=> Pantetheine 4'-phosphate. Acyl-carrier protein + H2O <=> Pantetheine 4'-phosphate + Apo-[acyl-carrier protein] (R01623, EC 3.1.4.14). Catalysed by acyl carrier protein phosphodiesterase: GEAMG1_0441.
  Pantetheine 4'-phosphate <=> Dephospho-CoA. Dephospho-CoA + H2O <=> Pantetheine 4'-phosphate + AMP (R03036, EC 3.6.1.9). Catalysed by nucleoside triphosphate diphosphatase: mazG (GEAMG1_0994).
  Propanoyl-CoA <=> Propanoyl phosphate. Propanoyl-CoA + Orthophosphate <=> Propanoyl phosphate + CoA (R00921, EC 2.3.1.8). Catalysed by phosphate acetyltransferase: pta.
  Propanoyl-CoA <=> (S)-Methylmalonyl-CoA. (S)-Methylmalonyl-CoA <=> Propanoyl-CoA + CO2 (R00923, EC 4.1.1.-). Catalysed by methylmalonyl-CoA decarboxylase: scpB (GEAMG1_0735).
  L-Glutamate <=> L-Glutamine. L-Glutamine + H2O <=> L-Glutamate + Ammonia (R00256, EC 3.5.1.2, 6.3.5.5). Catalysed by carbamoyl-phosphate synthase large subunit: carB; carbamoyl-phosphate synthase small subunit: carA; phosphoribosylformylglycinamidine synthase subunit PurQ / glutaminase: purQ.
  L-Glutamate <=> D-Glutamate (R00260, EC 5.1.1.3). Catalysed by glutamate racemase: murI (GEAMG1_2073).
  L-Glutamate <=> (S)-1-Pyrroline-5-carboxylate. (S)-1-Pyrroline-5-carboxylate + NAD+ + 2 H2O <=> L-Glutamate + NADH + H+ (R00707, EC 1.2.1.88). Catalysed by RHH-type transcriptional regulator, proline utilization regulon repressor / proline dehydrogenase / delta 1-pyrroline-5-carboxylate dehydrogenase: GEAMG1_2705.
  2-Oxoglutarate <=> L-Glutamate. L-Glutamate + NAD+ + H2O <=> 2-Oxoglutarate + Ammonia + NADH + H+ (R00243, EC 1.4.1.2). Catalysed by glutamate dehydrogenase: gdhA (GEAMG1_0579).
  (4R)-4-Hydroxy-2-oxoglutarate <=> L-erythro-4-Hydroxyglutamate. L-erythro-4-Hydroxyglutamate + 2-Oxoglutarate <=> (4R)-4-Hydroxy-2-oxoglutarate + L-Glutamate (R05052, EC 2.6.1.1). Catalysed by aspartate aminotransferase: aatA; aspartate aminotransferase: yhdR.
  L-erythro-4-Hydroxyglutamate <=> L-1-Pyrroline-3-hydroxy-5-carboxylate. L-1-Pyrroline-3-hydroxy-5-carboxylate + NAD+ + 2 H2O <=> L-erythro-4-Hydroxyglutamate + NADH + H+ (R04444, EC 1.2.1.88). Catalysed by RHH-type transcriptional regulator, proline utilization regulon repressor / proline dehydrogenase / delta 1-pyrroline-5-carboxylate dehydrogenase: GEAMG1_2705.
  L-erythro-4-Hydroxyglutamate <=> L-1-Pyrroline-3-hydroxy-5-carboxylate. L-1-Pyrroline-3-hydroxy-5-carboxylate + NADP+ + 2 H2O <=> L-erythro-4-Hydroxyglutamate + NADPH + H+ (R04445, EC 1.2.1.88). Catalysed by RHH-type transcriptional regulator, proline utilization regulon repressor / proline dehydrogenase / delta 1-pyrroline-5-carboxylate dehydrogenase: GEAMG1_2705.
  L-erythro-4-Hydroxyglutamate <=> L-4-Hydroxyglutamate semialdehyde. L-erythro-4-Hydroxyglutamate + NADH + H+ <=> L-4-Hydroxyglutamate semialdehyde + NAD+ + H2O (R05051, EC 1.2.1.88). Catalysed by RHH-type transcriptional regulator, proline utilization regulon repressor / proline dehydrogenase / delta 1-pyrroline-5-carboxylate dehydrogenase: GEAMG1_2705.
  Glyoxylate <=> Glycolate. Glycolate + Acceptor <=> Glyoxylate + Reduced acceptor (R00476, EC 1.1.99.14). Catalysed by glycolate dehydrogenase FAD-linked subunit: glcD; glycolate dehydrogenase iron-sulfur subunit: GEAMG1_2617.
  Glycine <=> L-2-Amino-3-oxobutanoic acid. Acetyl-CoA + Glycine <=> CoA + L-2-Amino-3-oxobutanoic acid (R00371, EC 2.3.1.29). Catalysed by glycine C-acetyltransferase: bioF (GEAMG1_0984).
  Glycine <=> L-Threonine. L-Threonine <=> Glycine + Acetaldehyde (R00751, EC 4.1.2.48). Catalysed by threonine aldolase: ltaE (GEAMG1_1770).
  Ammonia <=> Hydroxylamine. Ammonia + NAD+ + H2O <=> Hydroxylamine + NADH + H+ (R00143, EC 1.7.99.1). Catalysed by hydroxylamine reductase: hcp (GEAMG1_2574).
  alpha-D-Ribose 1,2-cyclic phosphate 5-phosphate <=> D-Ribose 1,5-bisphosphate. alpha-D-Ribose 1,2-cyclic phosphate 5-phosphate + H2O <=> D-Ribose 1,5-bisphosphate (R10205, EC 3.1.4.55). Catalysed by phosphoribosyl 1,2-cyclic phosphate phosphodiesterase: GEAMG1_2794.
  Acetyl phosphate <=> Acetate. Acetyl phosphate + H2O <=> Acetate + Orthophosphate (R00317, EC 3.6.1.7). Catalysed by acylphosphatase: acyP (GEAMG1_2123).
  Pyruvate <=> L-Cysteine. L-Cysteine + H2O <=> Hydrogen sulfide + Pyruvate + Ammonia (R00782, EC 4.4.1.13). Catalysed by cysteine-S-conjugate beta-lyase: metB, mccB.
  L-Cystine <=> Thiocysteine. L-Cystine + H2O <=> Pyruvate + Ammonia + Thiocysteine (R02408, EC 4.4.1.13). Catalysed by cysteine-S-conjugate beta-lyase: metB, mccB.
  L-Cysteate <=> 3-Sulfopyruvate. L-Cysteate + 2-Oxoglutarate <=> 3-Sulfopyruvate + L-Glutamate (R02433, EC 2.6.1.1). Catalysed by aspartate aminotransferase: aatA; aspartate aminotransferase: yhdR.
  D-Alanine <=> D-Alanyl-D-alanine. ATP + 2 D-Alanine <=> ADP + Orthophosphate + D-Alanyl-D-alanine (R01150, EC 6.3.2.4). Catalysed by D-alanine-D-alanine ligase: ddlB (GEAMG1_2417).
  Pyruvate <=> Mercaptopyruvate. Mercaptopyruvate + Thioredoxin <=> Hydrogen sulfide + Pyruvate + Thioredoxin disulfide (R03105, EC 2.8.1.2). Catalysed by thiosulfate/3-mercaptopyruvate sulfurtransferase: GEAMG1_2126, GEAMG1_2130, GEAMG1_2145.
  3-Sulfinylpyruvate <=> 3-Sulfino-L-alanine. 3-Sulfino-L-alanine + 2-Oxoglutarate <=> 3-Sulfinylpyruvate + L-Glutamate (R02619, EC 2.6.1.1). Catalysed by aspartate aminotransferase: aatA; aspartate aminotransferase: yhdR.
  L-Cysteine + [Enzyme]-cysteine <=> [Enzyme]-S-sulfanylcysteine. [Enzyme]-cysteine + L-Cysteine <=> [Enzyme]-S-sulfanylcysteine + L-Alanine (R07460, EC 2.8.1.7). Catalysed by cysteine desulfurase: iscS (GEAMG1_2315), iscS (GEAMG1_2726).
  3-Sulfino-L-alanine <=> Hypotaurine. 3-Sulfino-L-alanine <=> Hypotaurine + CO2 (R02466, EC 4.1.1.15). Catalysed by glutamate decarboxylase: panP.
  Taurine <=> L-Cysteate. L-Cysteate <=> Taurine + CO2 (R01682, EC 4.1.1.15). Catalysed by glutamate decarboxylase: panP.
  Mercaptopyruvate <=> L-Cysteine. L-Cysteine + 2-Oxoglutarate <=> Mercaptopyruvate + Glutamate (R00896, EC 2.6.1.1). Catalysed by aspartate aminotransferase: aatA; aspartate aminotransferase: yhdR.
  Phosphoenolpyruvate <=> Pyruvate. Nucleoside triphosphate + Pyruvate <=> NDP + Phosphoenolpyruvate (R02320, EC 2.7.1.40). Catalysed by pyruvate kinase: pyk.
  Oxaloacetate <=> L-Aspartate. L-Aspartate + H2O + Oxygen <=> Oxaloacetate + Ammonia + Hydrogen peroxide (R00357, EC 1.4.3.16). Catalysed by L-aspartate oxidase: nadB.
  L-Threonine O-3-phosphate <=> D-1-Aminopropan-2-ol O-phosphate. L-Threonine O-3-phosphate <=> D-1-Aminopropan-2-ol O-phosphate + CO2 (R06530, EC 4.1.1.81). Catalysed by threonine-phosphate decarboxylase: GEAMG1_2549.
  Glyoxylate <=> Glycolate. Glycolate + NAD+ <=> Glyoxylate + NADH + H+ (R00717, EC 1.1.1.29). Catalysed by glycerate dehydrogenase: GEAMG1_0354.
  2-Oxoglutarate <=> Succinyl-CoA. 2-Oxoglutarate + CoA + NAD+ <=> Succinyl-CoA + CO2 + NADH + H+ (R08549, EC 1.2.1.105). Catalysed by 2-oxoglutarate dehydrogenase E1 component: sucA; dihydrolipoyl dehydrogenase: lpd; 2-oxoglutarate dehydrogenase E2 component (dihydrolipoamide succinyltransferase): sucB.
  D-Glutamate <=> D-Glutamine. D-Glutamine + H2O <=> D-Glutamate + Ammonia (R01579, EC 3.5.1.2). Catalysed by phosphoribosylformylglycinamidine synthase subunit PurQ / glutaminase: purQ.
  (S)-3-Hydroxyisobutyrate <=> (S)-Methylmalonate semialdehyde. (S)-3-Hydroxyisobutyrate + NAD+ <=> (S)-Methylmalonate semialdehyde + NADH + H+ (R05066, EC 1.1.1.31). Catalysed by 3-hydroxyisobutyrate dehydrogenase: GEAMG1_0550.
  (9Z,12Z,15Z)-Octadecatrienoic acid <=> Phosphatidylcholine. Phosphatidylcholine + H2O <=> 1-Acyl-sn-glycero-3-phosphocholine + (9Z,12Z,15Z)-Octadecatrienoic acid (R07859, EC 3.1.1.4). Catalysed by phospholipase A1/A2: GEAMG1_2060.
  (9Z,12Z,15Z)-Octadecatrienoic acid <=> Phosphatidylcholine. Phosphatidylcholine + H2O <=> 2-Acyl-sn-glycero-3-phosphocholine + (9Z,12Z,15Z)-Octadecatrienoic acid (R07860, EC 3.1.1.32). Catalysed by phospholipase A1/A2: GEAMG1_2060.
  L-Phenylalanine <=> 2-Phenylacetamide. L-Phenylalanine + Oxygen <=> 2-Phenylacetamide + CO2 (R00698, EC 1.11.1.21). Catalysed by catalase-peroxidase: katG (GEAMG1_0835).
  4-Coumaryl alcohol <=> p-Hydroxyphenyl lignin (R04007, EC 1.11.1.21). Catalysed by catalase-peroxidase: katG.
  Coniferyl alcohol <=> Guaiacyl lignin (R02596, EC 1.11.1.21). Catalysed by catalase-peroxidase: katG.
  Sinapyl alcohol <=> Syringyl lignin (R03919, EC 1.11.1.21). Catalysed by catalase-peroxidase: katG.
  Itaconate <=> Itaconyl-CoA. ATP + Itaconate + CoA <=> ADP + Orthophosphate + Itaconyl-CoA (R02404, EC 6.2.1.5). Catalysed by succinyl-CoA synthetase alpha subunit: sucD; succinyl-CoA synthetase beta subunit: sucC.
  Glycerone phosphate <=> Methylglyoxal. Glycerone phosphate <=> Methylglyoxal + Orthophosphate (R01016, EC 4.2.3.3). Catalysed by methylglyoxal synthase: mgsA (GEAMG1_2647).
  D-Fructose 6-phosphate <=> D-Fructose 1,6-bisphosphate. Diphosphate + D-Fructose 6-phosphate <=> Orthophosphate + D-Fructose 1,6-bisphosphate (R00764, EC 2.7.1.90). Catalysed by ATP-dependent phosphofructokinase / diphosphate-dependent phosphofructokinase: pfkA.
  GTP <=> GMP. GTP + H2O <=> GMP + Diphosphate (R00426, EC 3.6.1.9). Catalysed by nucleoside triphosphate diphosphatase: mazG.
  GTP <=> Guanosine 3'-diphosphate 5'-triphosphate. ATP + GTP <=> AMP + Guanosine 3'-diphosphate 5'-triphosphate (R00429, EC 2.7.6.5). Catalysed by GTP diphosphokinase / guanosine-3',5'-bis(diphosphate) 3'-diphosphatase: spoT (GEAMG1_1484).
  Guanosine 3'-diphosphate 5'-triphosphate <=> Guanosine 3',5'-bis(diphosphate). Guanosine 3'-diphosphate 5'-triphosphate + H2O <=> Guanosine 3',5'-bis(diphosphate) + Orthophosphate (R03409, EC 3.6.1.11, 3.6.1.40). Catalysed by exopolyphosphatase / guanosine-5'-triphosphate,3'-diphosphate pyrophosphatase: GEAMG1_1036, GEAMG1_1949.
  Guanosine 3',5'-bis(diphosphate) <=> GDP. Guanosine 3',5'-bis(diphosphate) + H2O <=> GDP + Diphosphate (R00336, EC 3.1.7.2). Catalysed by GTP diphosphokinase / guanosine-3',5'-bis(diphosphate) 3'-diphosphatase: spoT.
  GDP <=> GTP. GTP + Pyruvate <=> GDP + Phosphoenolpyruvate (R00430, EC 2.7.1.40). Catalysed by pyruvate kinase: pyk.
  GTP <=> 3',5'-Cyclic GMP. GTP <=> 3',5'-Cyclic GMP + Diphosphate (R00434, EC 4.6.1.1). Catalysed by adenylate cyclase: GEAMG1_1790, GEAMG1_2802.
  Guanine <=> GMP. GMP + Diphosphate <=> Guanine + 5-Phospho-alpha-D-ribose 1-diphosphate (R01229, EC 2.4.2.8). Catalysed by hypoxanthine phosphoribosyltransferase: GEAMG1_2019.
  Xanthine <=> Xanthosine 5'-phosphate. Xanthosine 5'-phosphate + Diphosphate <=> Xanthine + 5-Phospho-alpha-D-ribose 1-diphosphate (R02142, EC 2.4.2.8). Catalysed by hypoxanthine phosphoribosyltransferase: GEAMG1_2019.
  Xanthosine 5'-phosphate <=> Xanthosine. Xanthosine 5'-phosphate + H2O <=> Xanthosine + Orthophosphate (R02719, EC 3.1.3.5). Catalysed by 5'/3'-nucleotidase: umpG.
  Xanthosine <=> Xanthine. Xanthosine + Orthophosphate <=> Xanthine + alpha-D-Ribose 1-phosphate (R02297, EC 2.4.2.1). Catalysed by purine/pyrimidine-nucleoside phosphorylase: ppnP.
  dGTP <=> dGMP. dGTP + H2O <=> dGMP + Diphosphate (R01855, EC 3.6.1.-). Catalysed by XTP/dITP diphosphohydrolase: GEAMG1_1370.
  dGTP <=> Deoxyguanosine. dGTP + H2O <=> Deoxyguanosine + Triphosphate (R01856, EC 3.1.5.1). Catalysed by dGTPase: GEAMG1_1020.
  Deoxyguanosine <=> dGMP. dGMP + H2O <=> Deoxyguanosine + Orthophosphate (R01968, EC 3.1.3.5, 3.1.3.89). Catalysed by 5'/3'-nucleotidase: umpG; 5'-deoxynucleotidase: GEAMG1_1026.
  Folinic acid <=> 5,10-Methenyltetrahydrofolate. ATP + Folinic acid + H+ <=> ADP + Orthophosphate + 5,10-Methenyltetrahydrofolate (R02301, EC 6.3.3.2). Catalysed by 5-formyltetrahydrofolate cyclo-ligase: GEAMG1_2854.
  Tetrahydrofolate <=> 10-Formyltetrahydrofolate. L-Methionyl-tRNA + 10-Formyltetrahydrofolate <=> Tetrahydrofolate + N-Formylmethionyl-tRNA (R03940, EC 2.1.2.9). Catalysed by methionyl-tRNA formyltransferase: fmt (GEAMG1_2392).
  Tetrahydrofolate <=> 5,10-Methenyltetrahydrofolate. 5'-Phosphoribosylglycinamide + 5,10-Methenyltetrahydrofolate + H2O <=> 5'-Phosphoribosyl-N-formylglycinamide + Tetrahydrofolate (R04326, EC 2.1.2.2). Catalysed by phosphoribosylglycinamide formyltransferase 1: purN.
  L-Methionine <=> Methanethiol. O-Acetyl-L-homoserine + Methanethiol <=> L-Methionine + Acetate (R00651, EC 2.5.1.49). Catalysed by O-acetylhomoserine (thiol)-lyase: metY (GEAMG1_0580), metY (GEAMG1_1956), metY (GEAMG1_2139).
  Hydrogen sulfide <=> Thiosulfate. Thiosulfate + Menaquinol <=> Sulfite + Hydrogen sulfide + Menaquinone (R10149, EC 1.8.5.5). Catalysed by thiosulfate reductase / polysulfide reductase chain A: GEAMG1_1160.
  Thiosulfate <=> Sulfite. Thiosulfate + Cyanide ion <=> Sulfite + Thiocyanate (R01931, EC 2.8.1.1). Catalysed by thiosulfate/3-mercaptopyruvate sulfurtransferase: GEAMG1_2126, GEAMG1_2130, GEAMG1_2145.
  Adenosine <=> Adenine. Adenosine + Orthophosphate <=> Adenine + alpha-D-Ribose 1-phosphate (R01561, EC 2.4.2.1). Catalysed by purine-nucleoside/S-methyl-5'-thioadenosine phosphorylase / adenosine deaminase: GEAMG1_2437; purine/pyrimidine-nucleoside phosphorylase: ppnP.
  AMP <=> Adenine. AMP + Diphosphate <=> Adenine + 5-Phospho-alpha-D-ribose 1-diphosphate (R00190, EC 2.4.2.7). Catalysed by adenine phosphoribosyltransferase: apt (GEAMG1_0958).
  ATP <=> AMP. ATP + H2O <=> AMP + Diphosphate (R00087, EC 3.6.1.9). Catalysed by nucleoside triphosphate diphosphatase: mazG.
  ATP <=> 3',5'-Cyclic AMP. ATP <=> 3',5'-Cyclic AMP + Diphosphate (R00089, EC 4.6.1.1). Catalysed by adenylate cyclase: GEAMG1_1790, GEAMG1_2802.
  dATP <=> dADP. dATP + Pyruvate <=> dADP + Phosphoenolpyruvate (R01138, EC 2.7.1.40). Catalysed by pyruvate kinase: pyk.
  dAMP <=> Deoxyadenosine. dAMP + H2O <=> Deoxyadenosine + Orthophosphate (R02088, EC 3.1.3.5, 3.1.3.89). Catalysed by 5'/3'-nucleotidase: umpG; 5'-deoxynucleotidase: GEAMG1_1026.
  Cob(I)yrinate a,c diamide <=> Adenosyl cobyrinate a,c diamide. Cob(I)yrinate a,c diamide + ATP <=> Adenosyl cobyrinate a,c diamide + Triphosphate (R05220, EC 2.5.1.17). Catalysed by cob(I)alamin adenosyltransferase: GEAMG1_0367.
  1-(5'-Phosphoribosyl)-5-amino-4-imidazolecarboxamide <=> 5-Amino-4-imidazolecarboxyamide. 1-(5'-Phosphoribosyl)-5-amino-4-imidazolecarboxamide + Diphosphate <=> 5-Amino-4-imidazolecarboxyamide + 5-Phospho-alpha-D-ribose 1-diphosphate (R04378, EC 2.4.2.7). Catalysed by adenine phosphoribosyltransferase: apt.
  IMP <=> Hypoxanthine. IMP + Diphosphate <=> Hypoxanthine + 5-Phospho-alpha-D-ribose 1-diphosphate (R01132, EC 2.4.2.8). Catalysed by hypoxanthine phosphoribosyltransferase: GEAMG1_2019.
  Dimethylallyl diphosphate <=> tRNA containing 6-isopentenyladenosine. Dimethylallyl diphosphate + tRNA adenine <=> Diphosphate + tRNA containing 6-isopentenyladenosine (R01122, EC 2.5.1.75). Catalysed by tRNA dimethylallyltransferase: miaA (GEAMG1_0529).
  D-Fructose 1-phosphate <=> Glycerone phosphate. D-Fructose 1-phosphate <=> Glycerone phosphate + D-Glyceraldehyde (R02568, EC 4.1.2.13). Catalysed by fructose-bisphosphate aldolase, class II: fba.
  D-Mannose <=> D-Mannose 6-phosphate. Protein N(pi)-phospho-L-histidine + D-Mannose <=> Protein histidine + D-Mannose 6-phosphate (R02630, EC 2.7.1.191). Catalysed by mannose PTS system EIIA component: GEAMG1_0884.
  beta-D-Glucose <=> beta-D-Glucose 6-phosphate. ATP + beta-D-Glucose <=> ADP + beta-D-Glucose 6-phosphate (R01600, EC 2.7.1.2). Catalysed by glucokinase: GEAMG1_0462.
  CTP <=> CMP. CTP + H2O <=> CMP + Diphosphate (R00515, EC 3.6.1.9, 3.6.1.-). Catalysed by nucleoside triphosphate diphosphatase: mazG; nucleoside triphosphate pyrophosphatase: GEAMG1_0479.
  CMP <=> Cytidine. CMP + H2O <=> Cytidine + Orthophosphate (R00511, EC 3.1.3.5). Catalysed by 5'/3'-nucleotidase: umpG.
  Uracil <=> Cytosine. Cytosine + H2O <=> Uracil + Ammonia (R00974, EC 3.5.4.1). Catalysed by cytosine/creatinine deaminase: GEAMG1_1328.
  Cytidine <=> Cytosine. Cytidine + Orthophosphate <=> Cytosine + alpha-D-Ribose 1-phosphate (R02296, EC 2.4.2.2). Catalysed by purine/pyrimidine-nucleoside phosphorylase: ppnP.
  CDP <=> CMP. ATP + CMP <=> ADP + CDP (R00512, EC 2.7.4.25). Catalysed by CMP/dCMP kinase: cmk (GEAMG1_1288).
  dUDP <=> dUMP. ATP + dUMP <=> ADP + dUDP (R02098, EC 2.7.4.9). Catalysed by dTMP kinase: tmk.
  dUMP <=> dCMP. dCMP + H2O <=> dUMP + Ammonia (R01663, EC 3.5.4.12). Catalysed by dCMP deaminase: GEAMG1_1412.
  L-Lysine <=> (3S)-3,6-Diaminohexanoate (R00461, EC 5.4.3.2). Catalysed by lysine 2,3-aminomutase: GEAMG1_1233.
  L-Serine <=> 5,10-Methylenetetrahydromethanopterin. L-Serine + 5,6,7,8-Tetrahydromethanopterin <=> 5,10-Methylenetetrahydromethanopterin + Glycine + H2O (R09099, EC 2.1.2.1). Catalysed by glycine hydroxymethyltransferase: glyA.
  Chitobiose <=> N-Acetyl-D-glucosamine. Chitobiose + H2O <=> 2 N-Acetyl-D-glucosamine (R00022, EC 3.2.1.52). Catalysed by beta-N-acetylhexosaminidase: GEAMG1_0514.
  Uroporphyrinogen I <=> Coproporphyrinogen I. Uroporphyrinogen I <=> Coproporphyrinogen I + 4 CO2 (R04972, EC 4.1.1.37). Catalysed by uroporphyrinogen decarboxylase: hemE.
  Heme <=> Heme O. Heme + H2O + trans,trans-Farnesyl diphosphate <=> Heme O + Diphosphate (R07411, EC 2.5.1.141). Catalysed by heme o synthase: ctaB (GEAMG1_1214).
  Hydroxyproline <=> L-1-Pyrroline-3-hydroxy-5-carboxylate. Hydroxyproline + NAD+ <=> L-1-Pyrroline-3-hydroxy-5-carboxylate + NADH + H+ (R03291, EC 1.5.1.2). Catalysed by pyrroline-5-carboxylate reductase: proC.
  Hydroxyproline <=> L-1-Pyrroline-3-hydroxy-5-carboxylate. Hydroxyproline + NADP+ <=> L-1-Pyrroline-3-hydroxy-5-carboxylate + NADPH + H+ (R03293, EC 1.5.1.2). Catalysed by pyrroline-5-carboxylate reductase: proC.
  UMP <=> UTP. UTP + H2O <=> UMP + Diphosphate (R00662, EC 3.6.1.9, 3.6.1.-). Catalysed by nucleoside triphosphate diphosphatase: mazG; nucleoside triphosphate pyrophosphatase: GEAMG1_0479.
  UMP <=> Uridine. UMP + H2O <=> Uridine + Orthophosphate (R00963, EC 3.1.3.5). Catalysed by 5'/3'-nucleotidase: umpG.
  UMP <=> Uracil. UMP + Diphosphate <=> Uracil + 5-Phospho-alpha-D-ribose 1-diphosphate (R00966, EC 2.4.2.9). Catalysed by uracil phosphoribosyltransferase: upp (GEAMG1_0275); pyrimidine operon attenuation protein / uracil phosphoribosyltransferase: pyrR (GEAMG1_1443).
  Inositol 1-phosphate <=> myo-Inositol. Inositol 1-phosphate + H2O <=> myo-Inositol + Orthophosphate (R01185, EC 3.1.3.25). Catalysed by myo-inositol-1(or 4)-monophosphatase: suhB.
  Menaquinone <=> Menaquinol. Menaquinone + H+ + NADH <=> Menaquinol + NAD+ (R02964, EC 1.6.5.2). Catalysed by NAD(P)H dehydrogenase (quinone): wrbA (GEAMG1_2055).
  2-Polyprenyl-6-methoxy-1,4-benzoquinone <=> 2-Polyprenyl-3-methyl-6-methoxy-1,4-benzoquinone. 2-Polyprenyl-6-methoxy-1,4-benzoquinone + S-Adenosyl-L-methionine <=> 2-Polyprenyl-3-methyl-6-methoxy-1,4-benzoquinone + S-Adenosyl-L-homocysteine (R08774). Catalysed by demethylmenaquinone methyltransferase / 2-methoxy-6-polyprenyl-1,4-benzoquinol methylase: ubiE.
  Links Ubiquinol and Ubiquinone. 2 Ubiquinol + Oxygen + 4 H+ <=> 2 Ubiquinone + 2 H2O + 4 H+ (R11325, EC 7.1.1.7). Catalysed by cytochrome bd ubiquinol oxidase subunit I: cydA (GEAMG1_1907); cytochrome bd ubiquinol oxidase subunit II: GEAMG1_1908.
  meso-2,6-Diaminoheptanedioate <=> UDP-N-acetylmuramoyl-L-alanyl-gamma-D-glutamyl-meso-2,6-diaminopimelate. ATP + UDP-N-acetylmuramoyl-L-alanyl-D-glutamate + meso-2,6-Diaminoheptanedioate <=> ADP + Orthophosphate + UDP-N-acetylmuramoyl-L-alanyl-gamma-D-glutamyl-meso-2,6-diaminopimelate (R02788, EC 6.3.2.13). Catalysed by UDP-N-acetylmuramoyl-L-alanyl-D-glutamate--2,6-diaminopimelate ligase: murE (GEAMG1_2409).
  UDP-N-acetylmuramoyl-L-alanyl-gamma-D-glutamyl-meso-2,6-diaminopimelate <=> UDP-N-acetylmuramoyl-L-alanyl-D-glutamyl-6-carboxy-L-lysyl-D-alanyl-D-alanine. ATP + UDP-N-acetylmuramoyl-L-alanyl-gamma-D-glutamyl-meso-2,6-diaminopimelate + D-Alanyl-D-alanine <=> ADP + Orthophosphate + UDP-N-acetylmuramoyl-L-alanyl-D-glutamyl-6-carboxy-L-lysyl-D-alanyl-D-alanine (R04617, EC 6.3.2.10). Catalysed by UDP-N-acetylmuramoyl-tripeptide--D-alanyl-D-alanine ligase: murF (GEAMG1_2410).
  UDP-N-acetylmuramoyl-L-alanyl-D-glutamyl-6-carboxy-L-lysyl-D-alanyl-D-alanine <=> Undecaprenyl-diphospho-N-acetylmuramoyl-L-alanyl-D-glutamyl-meso-2,6-diaminopimeloyl-D-alanyl-D-alanine. UDP-N-acetylmuramoyl-L-alanyl-D-glutamyl-6-carboxy-L-lysyl-D-alanyl-D-alanine + di-trans,poly-cis-Undecaprenyl phosphate <=> UMP + Undecaprenyl-diphospho-N-acetylmuramoyl-L-alanyl-D-glutamyl-meso-2,6-diaminopimeloyl-D-alanyl-D-alanine (R05630, EC 2.7.8.13). Catalysed by phospho-N-acetylmuramoyl-pentapeptide-transferase: mraY (GEAMG1_2411).

This pathway is Metabolic pathways - Trichlorobacter ammonificans.
KEGG pathway tamm01100
